Starch and sucrose metabolism in an organism or community that the file does not name
Subsystem of Model Exported from COBRA Toolbox (emilpaulitz/PCM), a genome-scale metabolic model of an organism or community that the file does not name. It holds 18 reactions and 41 genes.

1. Phosphoglucomutase, EC 5.4.2.2
   beta-D-glucose 6-phosphate <=> Glucose 1-phosphate  (chloroplast)
   Genes: LOC125214301 or lcl_NC_062967.1_prot_XP_047971213.1_5424 or lcl_NC_062967.1_prot_XP_047971214.1_5425 or lcl_NC_062967.1_prot_XP_047971386.1_8127 or lcl_NC_062967.1_prot_XP_047971387.1_8128 or lcl_NC_062968.1_prot_XP_047982514.1_937 or lcl_NC_062968.1_prot_XP_047982515.1_938 or lcl_NC_062968.1_prot_XP_047982516.1_939

2. alpha-D-glucose 1,6-phosphomutase, EC 5.4.2.2
   2 H+, proton + Glucose 1-phosphate <=> D-Glucose 6-phosphate  (chloroplast)
   Genes: LOC125214301 or lcl_NC_062967.1_prot_XP_047971213.1_5424 or lcl_NC_062967.1_prot_XP_047971214.1_5425

3. D-glucose-6-phosphate aldose-ketose-isomerase, EC 5.3.1.9
   D-Glucose 6-phosphate <=> D-Fructose 6-phosphate  (chloroplast)
   Genes: lcl_NC_062966.1_prot_XP_047961992.1_4663

4. UDP-glucose:D-fructose-6-phosphate 2-alpha-D-glucosyltransferase, EC 2.4.1.14
   UDP-Glucose + D-Fructose 6-phosphate => Uridine diphosphate + H+, proton + Sucrose 6'-phosphate  (chloroplast)
   Genes: Potri.018G124700 or Potri.018G025100 or Potri.006G064300 or Potri.017G057800 or Potri.013G095500 or Potri.001G317600
   Note: Evidence and GPR from Uniprot or BRENDA

5. G1P adenylyltransferase, EC 2.7.7.27
   Adenosine 5-triphosphate + H+, proton + Glucose 1-phosphate => Diphosphate, Pyrophosphate + ADP-Glucose  (chloroplast)
   Genes: (At1g05610 and At1g27680) or (At1g05610 and At2g21590) or (At1g05610 and At4g39210) or (At1g05610 and At5g19220) or (At1g27680 and lcl_NC_062970.1_prot_XP_047950900.1_6253) or (At2g21590 and lcl_NC_062970.1_prot_XP_047950900.1_6253) or (At4g39210 and lcl_NC_062970.1_prot_XP_047950900.1_6253) or (At5g19220 and lcl_NC_062970.1_prot_XP_047950900.1_6253)

6. starch synthase, EC 2.4.1.21
   H2O, water + ADP-Glucose => Adenosine 5-diphosphate + H+, proton + Starch, X+1 glucose units  (chloroplast)
   Genes: LOC125218405

7. ATP:D-fructose 6-phosphotransferase, EC 2.7.1.1, 2.7.1.4
   Adenosine 5-triphosphate + H+, proton + D-Fructose => Adenosine 5-diphosphate + D-Fructose 6-phosphate  (chloroplast)
   Genes: LOC125202517 or lcl_NC_062965.1_prot_XP_047956879.1_1996

8. starch synthase, EC 2.4.1.21
   ADP-Glucose + Starch, X+1 glucose units => Adenosine 5-diphosphate + H+, proton + Starch, X+2 glucose units  (chloroplast)
   Genes: LOC125218405

9. starch synthase, EC 2.4.1.21
   ADP-Glucose + Starch, X+2 glucose units => Adenosine 5-diphosphate + H+, proton + Starch, X+3 glucose units  (chloroplast)
   Genes: LOC125218405

10. disproportionating enzyme, EC 2.4.1.25
   2 Starch, X+3 glucose units => Glucose + Starch, X+5 glucose units  (chloroplast)
   Genes: LOC125219102

11. amylase, EC 3.2.1.1, 3.2.1.2
   H2O, water + Starch, X+5 glucose units => Maltose + Starch, X+3 glucose units  (chloroplast)

12. disproportionating enzyme, EC 2.4.1.25
   Maltose + Starch, X+1 glucose units => Glucose + Starch, X+2 glucose units  (chloroplast)
   Genes: LOC125219102

13. disproportionating enzyme, EC 2.4.1.25
   Maltose + Starch, X+2 glucose units => Glucose + Starch, X+3 glucose units  (chloroplast)
   Genes: LOC125219102

14. 1,4-alpha-D-Glucan:orthophosphate alpha-D-glucosyltransferase, EC 3.2.1.1, 2.4.1.1
   Orthophosphate + Starch, X+3 glucose units <=> Glucose 1-phosphate + Starch, X+2 glucose units  (chloroplast)
   Genes: LOC125207601 or LOC125208413 or LOC125213621

15. (starch) phosphorylase, EC 3.2.1.1, 2.4.1.1
   Orthophosphate + Starch, X+2 glucose units => Glucose 1-phosphate + Starch, X+1 glucose units  (chloroplast)
   Genes: At1g69830 and (lcl_NC_062965.1_prot_XP_047968421.1_5170 or lcl_NC_062965.1_prot_XP_047968425.1_5171 or lcl_NC_062967.1_prot_XP_047967334.1_5189)

16. sucrose-6F-phosphate phosphohydrolase, EC 3.1.3.24
   H2O, water + Sucrose 6'-phosphate => Orthophosphate + 2 H+, proton + Sucrose  (chloroplast)
   Genes: Potri.006G199800 or Potri.008G013300 or Potri.016G066100
   Note: Evidence and GPR from Uniprot or BRENDA

17. sucrose glucohydrolase, EC 3.2.1.10, 3.2.1.20, 3.2.1.26, 3.2.1.48
   H2O, water + Sucrose => Glucose + D-Fructose  (chloroplast)
   Genes: LOC125196458 or LOC125222155
   Note: Evidence and GPR from Uniprot or BRENDA

18. sucrose 6-phosphate fructohydrolase, EC 3.2.1.26
   H2O, water + Sucrose 6-phosphate => D-Glucose 6-phosphate + D-Fructose  (chloroplast)
   Genes: LOC125196458 or LOC125222155 or lcl_NC_062967.1_prot_XP_047971274.1_2435 or lcl_NC_062967.1_prot_XP_047971275.1_2436 or lcl_NC_062967.1_prot_XP_047971276.1_2438 or lcl_NC_062967.1_prot_XP_047971277.1_2437
   Note: Imported from aragem model, gpr from Uniprot

Genes: lcl_NC_062966.1_prot_XP_047961992.1_4663, LOC125214301, lcl_NC_062967.1_prot_XP_047971213.1_5424, lcl_NC_062967.1_prot_XP_047971214.1_5425, lcl_NC_062967.1_prot_XP_047971386.1_8127, lcl_NC_062967.1_prot_XP_047971387.1_8128, lcl_NC_062968.1_prot_XP_047982514.1_937, lcl_NC_062968.1_prot_XP_047982515.1_938, lcl_NC_062968.1_prot_XP_047982516.1_939, At1g05610, At1g27680, At2g21590, At4g39210, At5g19220, lcl_NC_062970.1_prot_XP_047950900.1_6253, LOC125218405, LOC125219102, At1g69830, lcl_NC_062965.1_prot_XP_047968421.1_5170, lcl_NC_062965.1_prot_XP_047968425.1_5171, lcl_NC_062967.1_prot_XP_047967334.1_5189, LOC125207601, LOC125208413, LOC125213621, LOC125202517, lcl_NC_062965.1_prot_XP_047956879.1_1996, LOC125196458, LOC125222155, lcl_NC_062967.1_prot_XP_047971274.1_2435, lcl_NC_062967.1_prot_XP_047971275.1_2436, lcl_NC_062967.1_prot_XP_047971276.1_2438, lcl_NC_062967.1_prot_XP_047971277.1_2437, Potri.006G199800, Potri.008G013300, Potri.016G066100, Potri.018G124700, Potri.018G025100, Potri.006G064300, Potri.017G057800, Potri.013G095500, Potri.001G317600